Vitamin B6 metabolism in Weeksella virosa DSM 16922
Subsystem of KBase model GCF_000189415.1, a genome-scale metabolic model of Weeksella virosa DSM 16922. It holds 7 reactions and 6 genes.
The model file names no subsystems; reactions are grouped by the subsystem or pathway that their identifiers have in BiGG, VMH, KEGG or MetaCyc, so a group may be only a fragment of its pathway.

- 1-deoxy-D-xylulose5-phosphate + 3-Amino-2-oxopropyl phosphate => 2 H2O + Phosphate + H+ + Pyridoxine phosphate in the cytosol. pyridoxine 5'-phosphate synthase (EC 2.6.99.2), encoded by WEEVI_RS06685.
- O2 + Pyridoxine phosphate => Pyridoxal phosphate + H2O2 in the cytosol. Pyridoxine 5-phosphate:oxygen oxidoreductase (deaminating) (EC 1.4.3.5), encoded by WEEVI_RS08475.
- H2O + NAD + D-Erythrose4-phosphate => NADH + 2 H+ + 4-Phosphoerythronate in the cytosol. D-erythrose 4-phosphate:NAD+ oxidoreductase (EC 1.2.1.72), encoded by WEEVI_RS06000 and WEEVI_RS07875.
- H2O + O2 + Pyridoxamine phosphate => NH3 + Pyridoxal phosphate + H2O2 in the cytosol. Pyridoxamine-5'-phosphate:oxygen oxidoreductase (deaminating) (EC 1.4.3.5), encoded by WEEVI_RS08475.
- NAD + 4-(Phosphonooxy)-threonine <=> NADH + H+ + 2-Amino-3-oxo-4-phosphonooxybutyrate in the cytosol. NAD-dependent threonine 4-phosphate dehydrogenase (EC 1.1.1.262), encoded by WEEVI_RS07455.
- 2-Oxoglutarate + 4-(Phosphonooxy)-threonine <=> L-Glutamate + 2-Oxo-3-hydroxy-4-phosphobutanoate in the cytosol. O-Phospho-4-hydroxy-L-threonine:2-oxoglutarate aminotransferase (EC 2.6.1.52), encoded by WEEVI_RS02125.
- L-Glutamine + Glyceraldehyde3-phosphate + D-Ribulose5-phosphate => 3 H2O + Phosphate + Pyridoxal phosphate + L-Glutamate + H+ in the cytosol. Pyridoxal 5-phosphate synthase, no gene assigned.

Genes: WEEVI_RS06685, WEEVI_RS06000, WEEVI_RS07875, WEEVI_RS08475, WEEVI_RS07455, WEEVI_RS02125